Cardiolipin Biosynthesis CL(22:5(4Z,7Z,10Z,13Z,16Z)/22:5(4Z,7Z,10Z,13Z,16Z)/22:5(4Z,7Z,10Z,13Z,16Z)/16:1(9Z)) (SMP0254226)

Organism: Homo sapiens
Category: Metabolite Pathway / Metabolic

Summary:
Cardiolipin (CL) is an important component of the inner mitochondrial membrane where it constitutes about 20% of the total lipid composition. It is essential for the optimal function of numerous enzymes that are involved in mitochondrial energy metabolism (Wikipedia). Cardiolipin biosynthesis occurs mainly in the mitochondria, but there also exists an alternative synthesis route for CDP-diacylglycerol that takes place in the endoplasmic reticulum. This second route may supplement this pathway. All membrane-localized enzymes are coloured dark green in the image. First, dihydroxyacetone phosphate (or glycerone phosphate) from glycolysis is used by the cytosolic enzyme glycerol-3-phosphate dehydrogenase [NAD(+)] to synthesize sn-glycerol 3-phosphate. Second, the mitochondrial outer membrane enzyme glycerol-3-phosphate acyltransferase esterifies an acyl-group to the sn-1 position of sn-glycerol 3-phosphate to form 1-acyl-sn-glycerol 3-phosphate (lysophosphatidic acid or LPA). Third, the enzyme 1-acyl-sn-glycerol-3-phosphate acyltransferase converts LPA into phosphatidic acid (PA or 1,2-diacyl-sn-glycerol 3-phosphate) by esterifying an acyl-group to the sn-2 position of the glycerol backbone. PA is then transferred to the inner mitochondrial membrane to continue cardiolipin synthesis. Fourth, magnesium-dependent phosphatidate cytidylyltransferase catalyzes the conversion of PA into CDP-diacylglycerol. Fifth, CDP-diacylglycerol--glycerol-3-phosphate 3-phosphatidyltransferase synthesizes phosphatidylglycerophosphate (PGP). Sixth, phosphatidylglycerophosphatase and protein-tyrosine phosphatase dephosphorylates PGP to form phosphatidylglycerol (PG). Last, cardiolipin synthase catalyzes the synthesis of cardiolipin by transferring a phosphatidyl group from a second CDP-diacylglycerol to PG. It requires a divalent metal cation cofactor.

Reactions among these elements:
1. Dihydroxyacetone phosphate + NADH => Glycerol 3-phosphate + NAD; catalyst: Glycerol-3-phosphate dehydrogenase [NAD(+)], cytoplasmic (GPD1)
2. Osbondoyl-CoA + Glycerol 3-phosphate => Coenzyme A + LysoPA(22:5(4Z,7Z,10Z,13Z,16Z)/0:0); catalyst: Glycerol-3-phosphate acyltransferase (GPAM)
3. LysoPA(22:5(4Z,7Z,10Z,13Z,16Z)/0:0) + Osbondoyl-CoA => PA(22:5(4Z,7Z,10Z,13Z,16Z)/22:5(4Z,7Z,10Z,13Z,16Z)) + Coenzyme A; catalyst: 1-Acyl-sn-glycerol-3-phosphate acyltransferase epsilon (AGPAT5)
4. Cytidine triphosphate + PA(22:5(4Z,7Z,10Z,13Z,16Z)/22:5(4Z,7Z,10Z,13Z,16Z)) => Pyrophosphate + CDP-DG(22:5(4Z,7Z,10Z,13Z,16Z)/22:5(4Z,7Z,10Z,13Z,16Z)); catalyst: Phosphatidate cytidylyltransferase 2 (CDS2)
5. CDP-DG(22:5(4Z,7Z,10Z,13Z,16Z)/22:5(4Z,7Z,10Z,13Z,16Z)) + Glycerol 3-phosphate => PGP(22:5(4Z,7Z,10Z,13Z,16Z)/22:5(4Z,7Z,10Z,13Z,16Z)) + Cytidine monophosphate; catalyst: CDP-diacylglycerol--glycerol-3-phosphate 3-phosphatidyltransferase, mitochondrial (PGS1)

Proteins:
Glycerol-3-phosphate dehydrogenase [NAD(+)], cytoplasmic (GPD1, P21695); 1-Acyl-sn-glycerol-3-phosphate acyltransferase epsilon (AGPAT5, Q9NUQ2); Phosphatidate cytidylyltransferase 2 (CDS2, O95674); CDP-diacylglycerol--glycerol-3-phosphate 3-phosphatidyltransferase, mitochondrial (PGS1, Q32NB8); Phosphatidylglycerophosphatase and protein-tyrosine phosphatase 1 (PTPMT1, Q8WUK0); Cardiolipin synthase (CRLS1, Q9UJA2); Glycerol-3-phosphate acyltransferase

Genes in the diagram:
GPAM

Metabolites:
CDP-DG(22:5(4Z,7Z,10Z,13Z,16Z)/16:1(9Z)); CDP-DG(22:5(4Z,7Z,10Z,13Z,16Z)/22:5(4Z,7Z,10Z,13Z,16Z)); Coenzyme A; Cytidine monophosphate; Cytidine triphosphate; Dihydroxyacetone phosphate; Glycerol 3-phosphate; Hydrogen Ion; LysoPA(22:5(4Z,7Z,10Z,13Z,16Z)/0:0); NAD; NADH; Osbondoyl-CoA; PA(22:5(4Z,7Z,10Z,13Z,16Z)/22:5(4Z,7Z,10Z,13Z,16Z)); PG(16:0/16:0); PGP(22:5(4Z,7Z,10Z,13Z,16Z)/22:5(4Z,7Z,10Z,13Z,16Z)); Phosphate; Pyrophosphate; Water

References:
PMID 16678169, PMID 21173190, PMID 22409430, PMID 16460752, PMID 24549054, PMID 7772607, PMID 14702039, PMID 17974005